phaeogem Ectocarpus sp2 MALE: protein O-mannosylation III (mammals, core M3)
Organism: Ectocarpus
3 reactions and 9 genes.

1. RXN-19398
   UDP-N-acetyl-α-D-galactosamine + a 3-O-[N-acetyl-β-D-glucosaminyl-(1→4)-α-D-mannosyl)]-(Ser/Thr)-[protein] -> a 3-O-[N-acetyl-β-D-galactosaminyl-(1→3)-N-acetyl-β-D-glucosaminyl-(1→4)-α-D-mannosyl]-(Ser/Thr)-[protein] + UDP + H+  (cytosol)
   Genes: (Ecto_sp2_M_contig418_10199_1) or (Ecto_sp2_M_contig173_4456_1)

2. dolichyl-phosphate-mannose-protein mannosyltransferase
   a dolichyl β-D-mannosyl phosphate + a [protein]-(L-serine/L-threonine) -> a dolichyl phosphate + a 3-O-(α-D-mannosyl)-(Ser/Thr)-[protein] + H+  (cytosol)
   Genes: (Ecto_sp2_M_contig2409_6707_1) or (Ecto_sp2_M_contig148_3263_1) or (Ecto_sp2_M_contig1521_3467_1) or (Ecto_sp2_M_contig1154_1183_1)

3. GDP-Man:DolP mannosyltransferase
   GDP-α-D-mannose + a dolichyl phosphate -> a dolichyl β-D-mannosyl phosphate + GDP  (cytosol)
   Genes: (Ecto_sp2_M_contig9911_16781_1) or (Ecto_sp2_M_contig148_3263_1) or (Ecto_sp2_M_contig1154_1183_1) or (Ecto_sp2_M_contig24217_6745_1) or (Ecto_sp2_M_contig567_12334_1)